Nitrogen metabolism in an organism or community that the file does not name
Subsystem of bin36.mdl (vicru93/Community-scale-metabolic-modelling-in-AD), a genome-scale metabolic model of an organism or community that the file does not name. It holds 3 reactions and 2 genes.
The model file names no subsystems; reactions are grouped by the subsystem or pathway that their identifiers have in BiGG, VMH, KEGG or MetaCyc, so a group may be only a fragment of its pathway.

1. ammonia:NAD+ oxidoreductase (rxn00109_c0), EC 1.7.1.10, 1.7.99.1
   H2O + NAD + NH3 <-> NADH + 2 H+ + Hydroxylamine  (cytosol)
   Genes: bin36.fa_assembly.RAST.CDS.797_mRNA and bin36.fa_assembly.RAST.CDS.797

2. carbamate hydro-lyase (rxn05064_c0), EC 3.5.1.110, 4.2.1.104
   2 H+ + Carbamate -> CO2 + NH3  (cytosol)

3. carbonate hydro-lyase (carbon-dioxide-forming) (rxn00102_c0), EC 4.2.1.1
   H2O + CO2 -> H+ + H2CO3  (cytosol)